Model Exported from COBRA Toolbox (pwendering/COMMIT): Reactions with no subsystem (part 9 of 10)
Organism: an organism or community that the file does not name
1913 reactions and 1352 genes.

- LL-2,6-Diaminoheptanedioate <-> Meso-2,6-Diaminoheptanedioate in the cytosol. MNXR97143_c, encoded by Soil768D1|Soil768D1.peg.2519.
- H+ + Meso-2,6-Diaminoheptanedioate -> CO2 + L-Lysine in the cytosol. MNXR97141_c, encoded by Soil768D1|Soil768D1.peg.1864.
- H+ + L-Lysine -> CO2 + 1,5-Diaminopentane in the cytosol. MNXR101256_c, encoded by Soil768D1|Soil768D1.peg.3035.
- O2 + L-Lysine -> H+ + CO2 + H2O + 5-Aminopentanamide in the cytosol. MNXR101258_c, encoded by Soil768D1|Soil768D1.peg.2694.
- H2O + 5-Aminopentanamide -> Ammonium + 5-Aminopentanoate in the cytosol. MNXR95868_c, encoded by Soil768D1|Soil768D1.peg.3279 or Soil768D1|Soil768D1.peg.5017.
- Trans-Dec-2-enoyl-[acyl-carrier protein] <-> Cis-dec-3-enoyl-[acyl-carrier protein] (n-C10:1) in the cytosol. MNXR104659_c, encoded by Soil768D1|Soil768D1.peg.4460 or Soil768D1|Soil768D1.peg.674.
- 2 H+ + NADH + Trans-Dec-2-enoyl-[acyl-carrier protein] -> Decanoyl ACP + NAD+ in the cytosol. MNXR109252_c, encoded by Soil768D1|Soil768D1.peg.4928.
- 2 H+ + Trans-Dec-2-enoyl-[acyl-carrier protein] + NADPH -> Decanoyl ACP + NADP+ in the cytosol. MNXR109253_c, encoded by (Soil768D1|Soil768D1.peg.2413 and Soil768D1|Soil768D1.peg.2601) or Soil768D1|Soil768D1.peg.2412 or Soil768D1|Soil768D1.peg.5643.
- 2 (R)-3-Hydroxydecanoyl-[acyl-carrier protein] -> H2O + Trans-D2-decenoyl-ACPs in the cytosol. MNXR122928_c, encoded by Soil768D1|Soil768D1.peg.234.
- H+ + NADH + Trans-D2-decenoyl-ACPs -> 2 Decanoyl ACP + NAD+ in the cytosol. MNXR122930_c, encoded by Soil768D1|Soil768D1.peg.2083.
- H+ + NADH + Trans-Oct-2-enoyl-[acyl-carrier protein] -> NAD+ + Octanoyl ACP in the cytosol. MNXR109249_c, encoded by Soil768D1|Soil768D1.peg.633 and Soil768D1|Soil768D1.peg.635 and Soil768D1|Soil768D1.peg.634 and Soil768D1|Soil768D1.peg.636 and Soil768D1|Soil768D1.peg.637 and Soil768D1|Soil768D1.peg.641.
- H+ + Trans-Oct-2-enoyl-[acyl-carrier protein] + NADPH -> NADP+ + Octanoyl ACP in the cytosol. MNXR109250_c, encoded by Soil768D1|Soil768D1.peg.827.
- 2 H+ + But-2-enoyl-[acyl-carrier protein] + NADPH -> Butyryl ACP + NADP+ in the cytosol. MNXR108884_c, encoded by Soil768D1|Soil768D1.peg.1916.
- 2 H+ + NADH + But-2-enoyl-[acyl-carrier protein] -> Butyryl ACP + NAD+ in the cytosol. MNXR108883_c, encoded by Soil768D1|Soil768D1.peg.4083 and Soil768D1|Soil768D1.peg.4082.
- (R)-2,3-Dihydroxy-3-methylpentanoate -> H2O + R 2 Oxo 3 methylpentanoate in the cytosol. MNXR97360_c, encoded by Soil768D1|Soil768D1.peg.492.
- H2O + L-Isoleucine + NAD+ <-> H+ + NADH + Ammonium + R 2 Oxo 3 methylpentanoate in the cytosol. MNXR100816_c, encoded by Soil768D1|Soil768D1.peg.1329 or Soil768D1|Soil768D1.peg.2592 or Soil768D1|Soil768D1.peg.5411.
- FAD + Dodecanoyl-CoA (n-C12:0CoA) -> FADH2 + Trans-Dodec-2-enoyl-CoA in the cytosol. MNXR95299_c, encoded by Soil768D1|Soil768D1.peg.3115 or Soil768D1|Soil768D1.peg.3303 or Soil768D1|Soil768D1.peg.4362 or Soil768D1|Soil768D1.peg.4363 or Soil768D1|Soil768D1.peg.5718.
- Dodecanoyl CoA n C120CoA + NAD+ <-> H+ + NADH + Trans-Dodec-2-enoyl-CoA in the cytosol. MNXR95314_c, encoded by Soil768D1|Soil768D1.peg.3115 or Soil768D1|Soil768D1.peg.3303 or Soil768D1|Soil768D1.peg.4362 or Soil768D1|Soil768D1.peg.4363 or Soil768D1|Soil768D1.peg.5718.
- Decanoyl CoA + NAD+ <-> H+ + NADH + Trans-Dec-2-enoyl-CoA in the cytosol. MNXR95312_c, encoded by Soil768D1|Soil768D1.peg.3115 or Soil768D1|Soil768D1.peg.3303 or Soil768D1|Soil768D1.peg.4362 or Soil768D1|Soil768D1.peg.4363 or Soil768D1|Soil768D1.peg.5718.
- Decanoyl-CoA (n-C10:0CoA) + FAD <-> FADH2 + Trans-Dec-2-enoyl-CoA in the cytosol. MNXR95298_c, encoded by Soil768D1|Soil768D1.peg.683 or Soil768D1|Soil768D1.peg.684.
- FAD + Decanoyl CoA <-> FADH2 + Trans-Dec-2-enoyl-CoA in the cytosol. MNXR109095_c, encoded by Soil768D1|Soil768D1.peg.685 or Soil768D1|Soil768D1.peg.3038 or Soil768D1|Soil768D1.peg.2188.
- H+ + Decanoyl CoA + ETF-Oxidized -> Trans-Dec-2-enoyl-CoA + ETF-Reduced in the cytosol. MNXR118204_c, encoded by Soil768D1|Soil768D1.peg.585 or Soil768D1|Soil768D1.peg.5566.
- (S)-3-Hydroxybutanoyl-CoA + NAD+ -> H+ + NADH + Acetoacetyl-CoA in the cytosol. MNXR100541_c_3, encoded by Soil768D1|Soil768D1.peg.648 or Soil768D1|Soil768D1.peg.840.
- Hexanoyl-CoA (n-C6:0CoA) + FAD <-> FADH2 + Trans-Hex-2-enoyl-CoA in the cytosol. MNXR95303_c, encoded by Soil768D1|Soil768D1.peg.3115 or Soil768D1|Soil768D1.peg.3303 or Soil768D1|Soil768D1.peg.4362 or Soil768D1|Soil768D1.peg.4363 or Soil768D1|Soil768D1.peg.5718.
- FAD + Benzylsuccinyl-CoA <-> FADH2 + E-Phenylitaconyl-CoA in the cytosol. MNXR138152_c, encoded by Soil768D1|Soil768D1.peg.4921.
- H+ + O-Succinylbenzoyl-CoA -> 1,4-dihydroxy-2-napthoyl-CoA + H2O in the cytosol. MNXR97412_c, encoded by Soil768D1|Soil768D1.peg.3285.
- 1,4-dihydroxy-2-napthoyl-CoA + H2O -> H+ + CoA + 1,4-Dihydroxy-2-naphthoate in the cytosol. MNXR97413_c, encoded by Soil768D1|Soil768D1.peg.4540.
- O-Succinylbenzoyl-CoA -> CoA + 1,4-Dihydroxy-2-naphthoate in the cytosol. MNXR102012_c, encoded by Soil768D1|Soil768D1.peg.3654.
- H+ + O-Succinylbenzoyl-CoA -> H2O + 1 4 Dihydroxy 2 naphthoyl CoA in the cytosol. MNXR110946_c, encoded by Soil768D1|Soil768D1.peg.4572.
- Isocitrate -> Succinate + Glyoxylate in the cytosol. MNXR100789_c, encoded by Soil768D1|Soil768D1.peg.1549.
- NADP+ + Isocitrate <-> H+ + Oxalosuccinate + NADPH in the cytosol. MNXR105340_c, encoded by Soil768D1|Soil768D1.peg.1421.
- H+ + Oxalosuccinate -> CO2 + 2-Oxoglutarate in the cytosol. MNXR105305_c, encoded by Soil768D1|Soil768D1.peg.5726 or Soil768D1|Soil768D1.peg.1517.
- D-threo-isocitrate + NADP+ <-> H+ + Oxalosuccinate + NADPH in the cytosol. MNXR123084_c, encoded by Soil768D1|Soil768D1.peg.725 or Soil768D1|Soil768D1.peg.4109 or Soil768D1|Soil768D1.peg.3848.
- Isocitrate <-> H2O + cis Aconitate in the cytosol. MNXR95387_c, encoded by Soil768D1|Soil768D1.peg.4892.
- Citrate <-> H2O + cis Aconitate in the cytosol. MNXR95386_c, encoded by Soil768D1|Soil768D1.peg.827.
- H2O + cis Aconitate <-> D-threo-isocitrate in the cytosol. MNXR115664_c, encoded by Soil768D1|Soil768D1.peg.2052.
- D-threo-isocitrate + NAD+ -> NADH + CO2 + 2-Oxoglutarate in the cytosol. MNXR115984_c, encoded by Soil768D1|Soil768D1.peg.1061.
- Citrate <-> D-threo-isocitrate in the cytosol. MNXR118496_c, encoded by Soil768D1|Soil768D1.peg.1086.
- 3-Hydroxy-2-methylpropanoate + NAD+ -> H+ + NADH + 2R 2 Methyl 3 oxopropanoate in the cytosol. MNXR100632_c, encoded by Soil768D1|Soil768D1.peg.3208.
- CoA + 2R 2 Methyl 3 oxopropanoate + NAD+ -> NADH + CO2 + Propanoyl-CoA in the cytosol. MNXR101663_c, encoded by Soil768D1|Soil768D1.peg.2459.
- 3-Hydroxy-2-methylpropanoate + NAD+ <-> H+ + NADH + 3 Oxo 2 methylpropanoate in the cytosol. MNXR100634_c, encoded by Soil768D1|Soil768D1.peg.1516.
- CoA + H2O + 3 Oxo 2 methylpropanoate + NAD+ -> H+ + NADH + Bicarbonate + Propanoyl-CoA in the cytosol. MNXR114956_c, encoded by Soil768D1|Soil768D1.peg.789.
- H2O + N2-Acetyl-L-ornithine -> Acetate + Ornithine in the cytosol. MNXR95377_c, encoded by Soil768D1|Soil768D1.peg.3290.
- CoA + H2O -> 2 H+ + Adenosine 3',5'-bisphosphate + Pantetheine 4'-phosphate in the cytosol. MNXR138013_c, encoded by Soil768D1|Soil768D1.peg.4797.
- AMP + ATP <-> 2 ADP in the cytosol. MNXR95450_c, encoded by Soil768D1|Soil768D1.peg.3959.
- ATP -> Diphosphate + CAMP in the cytosol. MNXR95444_c, encoded by Soil768D1|Soil768D1.peg.5666.
- H2O + CAMP -> H+ + AMP in the cytosol. MNXR95886_c, encoded by (Soil768D1|Soil768D1.peg.102 and Soil768D1|Soil768D1.peg.103 and Soil768D1|Soil768D1.peg.2229) or (Soil768D1|Soil768D1.peg.100 and Soil768D1|Soil768D1.peg.101 and Soil768D1|Soil768D1.peg.102 and Soil768D1|Soil768D1.peg.103).
- H2O + N-Acetyl-D-glucosamine(anhydrous)N-Acetylmuramyl-tetrapeptide -> N-Acetyl-D-glucosamine(anhydrous)N-Acetylmuramic acid + L-alanine-D-glutamate-meso-2,6-diaminoheptanedioate-D-alanine in the cytosol. MNXR95546_c, encoded by Soil768D1|Soil768D1.peg.2878.
- H2O + N-Acetyl-D-glucosamine(anhydrous)N-Acetylmuramic acid -> N-Acetyl-D-glucosamine + 1,6-anhydrous-N-Acetylmuramate in the cytosol. MNXR95550_c, encoded by Soil768D1|Soil768D1.peg.2590.
- N-Acetyl-D-glucosamine + ATP -> H+ + N-Acetyl-D-glucosamine 6-phosphate + ADP in the cytosol. MNXR95249_c, encoded by Soil768D1|Soil768D1.peg.2539 or Soil768D1|Soil768D1.peg.5313 or (Soil768D1|Soil768D1.peg.2539 and Soil768D1|Soil768D1.peg.4208) or (Soil768D1|Soil768D1.peg.66 and Soil768D1|Soil768D1.peg.67).
- 2 N-Acetyl-D-glucosamine + Protein N(pi)-phospho-L-histidine -> Protein histidine + 3 N-Acetyl-D-glucosamine 6-phosphate in the cytosol. MNXR109391_c, encoded by Soil768D1|Soil768D1.peg.2091 or Soil768D1|Soil768D1.peg.3248.
- H2O + ATP + 1,6-anhydrous-N-Acetylmuramate -> H+ + ADP + N-acetylmuramate 6-phosphate in the cytosol. MNXR95840_c, encoded by Soil768D1|Soil768D1.peg.121.
- H2O + N-acetylmuramate 6-phosphate -> D-Lactate + N-Acetyl-D-glucosamine 6-phosphate in the cytosol. MNXR95273_c, encoded by Soil768D1|Soil768D1.peg.2539.
- H2O + L-alanine-D-glutamate-meso-2,6-diaminoheptanedioate-D-alanine -> D-Alanine + L-alanine-D-glutamate-meso-2,6-diaminoheptanedioate in the cytosol. MNXR95049_c, encoded by Soil768D1|Soil768D1.peg.1731 and Soil768D1|Soil768D1.peg.2964.
- H2O + N-Acetyl-D-glucosamine(anhydrous)N-Acetylmuramyl-tetrapeptide -> D-Alanine + N-Acetyl-D-glucosamine(anhydrous)N-Acetylmuramyl-tripeptide in the cytosol. MNXR95547_c, encoded by Soil768D1|Soil768D1.peg.5248.
- H2O + N-Acetyl-D-glucosamine(anhydrous)N-Acetylmuramyl-tripeptide -> N-Acetyl-D-glucosamine(anhydrous)N-Acetylmuramic acid + L-alanine-D-glutamate-meso-2,6-diaminoheptanedioate in the cytosol. MNXR95543_c, encoded by Soil768D1|Soil768D1.peg.2878.
- H2O + N-Acetyl-D-glucosamine(anhydrous)N-Acetylmuramyl-tripeptide -> N-Acetyl-D-glucosamine + 1,6-anhydrous-N-Acetylmuramyl-tripeptide in the cytosol. MNXR95544_c, no gene assigned.
- H2O + 1,6-anhydrous-N-Acetylmuramyl-tripeptide -> L-alanine-D-glutamate-meso-2,6-diaminoheptanedioate + 1,6-anhydrous-N-Acetylmuramate in the cytosol. MNXR95792_c, encoded by Soil768D1|Soil768D1.peg.2878.
- H2O + N-Acetyl-D-glucosamine(anhydrous)N-Acetylmuramyl-tetrapeptide -> N-Acetyl-D-glucosamine + 1,6-anhydrous-N-Acetylmuramyl-tetrapeptide in the cytosol. MNXR95548_c, no gene assigned.
- H2O + 1,6-anhydrous-N-Acetylmuramyl-tetrapeptide -> L-alanine-D-glutamate-meso-2,6-diaminoheptanedioate-D-alanine + 1,6-anhydrous-N-Acetylmuramate in the cytosol. MNXR95793_c, encoded by Soil768D1|Soil768D1.peg.4298.
- H2O + 1,6-anhydrous-N-Acetylmuramyl-tetrapeptide -> D-Alanine + 1,6-anhydrous-N-Acetylmuramyl-tripeptide in the cytosol. MNXR95794_c, encoded by Soil768D1|Soil768D1.peg.4943.
- H2O + NAD+ + Propanal -> 2 H+ + NADH + Propionate (n-C3:0) in the cytosol. MNXR95751_c, encoded by Soil768D1|Soil768D1.peg.3469.
- H2O + NADP+ + Propanal -> 2 H+ + Propionate (n-C3:0) + NADPH in the cytosol. MNXR95754_c, encoded by Soil768D1|Soil768D1.peg.3463 or Soil768D1|Soil768D1.peg.4156.
- H+ + H2O + ATP -> Ammonium + ITP in the cytosol. MNXR96130_c, encoded by Soil768D1|Soil768D1.peg.510.
- Cellobiose + H2O -> 2 D-Glucose in the extracellular space. MNXR96241_e, encoded by Soil768D1|Soil768D1.peg.380 or Soil768D1|Soil768D1.peg.4997.
- H2O + 6pgg c -> D-Glucose 6-phosphate + D-Glucose in the cytosol. MNXR96242_c, encoded by Soil768D1|Soil768D1.peg.3983.
- Cellobiose + H2O + ATP -> H+ + D-Glucose 6-phosphate + D-Glucose + ADP in the cytosol. MNXR96243_c, encoded by Soil768D1|Soil768D1.peg.5151.
- H+ + NADH + Benzoate + O2 -> Cis-1,2-Dihydroxycyclohexa-3,5-diene-1-carboxylate + NAD+ in the cytosol. MNXR96359_c, no gene assigned.
- Cis-1,2-Dihydroxycyclohexa-3,5-diene-1-carboxylate + NAD+ -> NADH + CO2 + Catechol in the cytosol. MNXR96366_c, encoded by Soil768D1|Soil768D1.peg.5718.
- H+ + Benzoate + O2 + NADPH <-> Cis-1,2-Dihydroxycyclohexa-3,5-diene-1-carboxylate + NADP+ in the cytosol. MNXR109719_c, encoded by Soil768D1|Soil768D1.peg.2405.
- Cobinamide + H2O + ATP -> Diphosphate + Phosphate + Adenosyl cobinamide in the cytosol. MNXR96466_c, encoded by Soil768D1|Soil768D1.peg.3316.
- H2O + ATP + Cob(I)alamin -> Diphosphate + Adenosylcobalamin + Phosphate in the cytosol. MNXR138162_c, encoded by Soil768D1|Soil768D1.peg.205 or (Soil768D1|Soil768D1.peg.204 and Soil768D1|Soil768D1.peg.205) or (Soil768D1|Soil768D1.peg.2397 and Soil768D1|Soil768D1.peg.2398).
- NAD+ + Choline -> H+ + NADH + Betaine aldehyde in the cytosol. MNXR96697_c, encoded by Soil768D1|Soil768D1.peg.3754.
- NADP+ + Choline <-> H+ + Betaine aldehyde + NADPH in the cytosol. MNXR112092_c, encoded by Soil768D1|Soil768D1.peg.5234.
- FAD + Choline -> FADH2 + Betaine aldehyde in the cytosol. MNXR96698_c, encoded by Soil768D1|Soil768D1.peg.5388 and Soil768D1|Soil768D1.peg.5389 and Soil768D1|Soil768D1.peg.5390 and Soil768D1|Soil768D1.peg.5391.
- H+ + H2O + CMP -> Ammonium + UMP in the cytosol. MNXR96803_c, spontaneous (no gene).
- ATP + 1,2-Diacyl-sn-glycerol (didodecanoyl, n-C12:0) -> H+ + ADP + 1,2-didodecanoyl-sn-glycerol 3-phosphate in the cytosol. MNXR97091_c, encoded by Soil768D1|Soil768D1.peg.4223.
- 1,2-Diacyl-sn-glycerol (ditetradecanoyl, n-C14:0) + ATP -> H+ + 1,2-ditetradecanoyl-sn-glycerol 3-phosphate + ADP in the cytosol. MNXR97092_c, encoded by Soil768D1|Soil768D1.peg.4223.
- ATP + 1,2-Diacyl-sn-glycerol (ditetradec-7-enoyl, n-C14:1) -> H+ + ADP + 1,2-ditetradec-7-enoyl-sn-glycerol 3-phosphate in the cytosol. MNXR97093_c, encoded by Soil768D1|Soil768D1.peg.4223.
- ATP + 1,2-Diacyl-sn-glycerol (dihexadecanoyl, n-C16:0) -> H+ + 1,2-dihexadecanoyl-sn-glycerol 3-phosphate + ADP in the cytosol. MNXR97094_c, encoded by Soil768D1|Soil768D1.peg.4223.
- ATP + 1,2-Diacyl-sn-glycerol (dihexadec-9-enoyl, n-C16:1) -> H+ + ADP + 1,2-dihexadec-9-enoyl-sn-glycerol 3-phosphate in the cytosol. MNXR97097_c, encoded by Soil768D1|Soil768D1.peg.4223.
- ATP + 1,2-Diacyl-sn-glycerol (dioctadecanoyl, n-C18:0) -> H+ + 1,2-dioctadecanoyl-sn-glycerol 3-phosphate + ADP in the cytosol. MNXR97098_c, encoded by Soil768D1|Soil768D1.peg.4223.
- 2 GTP -> 2 Diphosphate + Cyclic diguanosine monophosphate in the cytosol. MNXR97353_c, no gene assigned.
- H2O + Cyclic diguanosine monophosphate -> H+ + 5-Phosphoguanylyl(3->5)guanosine in the cytosol. MNXR96524_c, no gene assigned.
- H2O + 5-Phosphoguanylyl(3->5)guanosine -> H+ + 2 GMP in the cytosol. MNXR101036_c, encoded by Soil768D1|Soil768D1.peg.5634.
- (S)-Dihydroorotate + O2 -> Hydrogen peroxide + Orotate in the cytosol. MNXR97426_c, encoded by Soil768D1|Soil768D1.peg.203 or Soil768D1|Soil768D1.peg.2227.
- H2O + 5,6-dihydrouracil -> H+ + N-Carbamoyl-beta-alanine in the cytosol. MNXR97432_c, encoded by Soil768D1|Soil768D1.peg.3795.
- 2 H+ + H2O + N-Carbamoyl-beta-alanine -> CO2 + Beta-Alanine + Ammonium in the cytosol. MNXR96347_c, encoded by Soil768D1|Soil768D1.peg.200 or Soil768D1|Soil768D1.peg.644.
- Fe2+ + Protoporphyrin -> 2 H+ + Protoheme in the cytosol. MNXR99471_c, encoded by Soil768D1|Soil768D1.peg.5516 or (Soil768D1|Soil768D1.peg.1274 and Soil768D1|Soil768D1.peg.469) or (Soil768D1|Soil768D1.peg.469 and Soil768D1|Soil768D1.peg.471) or (Soil768D1|Soil768D1.peg.469 and Soil768D1|Soil768D1.peg.5516).
- 4 H+ + 4 Fe2+ + O2 -> 4 Fe3+ + 2 H2O in the extracellular space. MNXR99561_e, encoded by Soil768D1|Soil768D1.peg.4674.
- ATP + D-Galactose <-> H+ + Alpha-D-Galactose 1-phosphate + ADP in the cytosol. MNXR99985_c, encoded by Soil768D1|Soil768D1.peg.4737.
- H2O + Reduced glutathione <-> Cys-Gly + L-Glutamate in the extracellular space. MNXR100136_e, encoded by Soil768D1|Soil768D1.peg.5447 or Soil768D1|Soil768D1.peg.645.
- H2O + GTP -> H+ + Formate + 2-Amino-4-hydroxy-6-(erythro-1,2,3-trihydroxypropyl)dihydropteridine triphosphate in the cytosol. MNXR138491_c, encoded by Soil768D1|Soil768D1.peg.1266 or Soil768D1|Soil768D1.peg.3621 or Soil768D1|Soil768D1.peg.4709.
- 3 H2O + 2-Amino-4-hydroxy-6-(erythro-1,2,3-trihydroxypropyl)dihydropteridine triphosphate -> 2 H+ + Dihydroneopterin + 3 Phosphate in the cytosol. MNXR138037_c, encoded by Soil768D1|Soil768D1.peg.1612 or (Soil768D1|Soil768D1.peg.1606 and Soil768D1|Soil768D1.peg.1612 and Soil768D1|Soil768D1.peg.1613 and Soil768D1|Soil768D1.peg.1614 and Soil768D1|Soil768D1.peg.1615).
- H2O + 2-Amino-4-hydroxy-6-(erythro-1,2,3-trihydroxypropyl)dihydropteridine triphosphate -> H+ + Diphosphate + Dihydroneopterin monophosphate in the cytosol. MNXR138250_c, encoded by Soil768D1|Soil768D1.peg.1907 or Soil768D1|Soil768D1.peg.5551.
- Dihydroneopterin monophosphate + H2O -> Dihydroneopterin + Phosphate in the cytosol. MNXR126238_c, encoded by Soil768D1|Soil768D1.peg.1018 or Soil768D1|Soil768D1.peg.2115 or Soil768D1|Soil768D1.peg.2507 or Soil768D1|Soil768D1.peg.2645 or Soil768D1|Soil768D1.peg.4700.
- 3 H2O + GTP -> 2 H+ + Diphosphate + Formate + 2 5 Diamino 6 hydroxy 4 5 phosphoribosylamino pyrimidine in the cytosol. MNXR100454_c, encoded by Soil768D1|Soil768D1.peg.3621 or Soil768D1|Soil768D1.peg.4709.
- H+ + H2O + 2 5 Diamino 6 hydroxy 4 5 phosphoribosylamino pyrimidine -> Ammonium + 5-Amino-6-(5'-phosphoribosylamino)uracil in the cytosol. MNXR97430_c, encoded by Soil768D1|Soil768D1.peg.3620.
- H+ + 5-Amino-6-(5'-phosphoribosylamino)uracil + NADPH -> 5-Amino-6-(5'-phosphoribitylamino)uracil + NADP+ in the cytosol. MNXR95898_c, encoded by Soil768D1|Soil768D1.peg.71.
- 5-Amino-6-(5'-phosphoribitylamino)uracil + H2O -> 4-(1-D-Ribitylamino)-5-aminouracil + Phosphate in the cytosol. MNXR96145_c, encoded by Soil768D1|Soil768D1.peg.3427 or Soil768D1|Soil768D1.peg.4152 or Soil768D1|Soil768D1.peg.715.
- 3 H2O + GTP -> 2 H+ + Diphosphate + Formate + 2,5-Diamino-6-(ribosylamino)-4-(3H)-pyrimidinone 5'-phosphate in the cytosol. MNXR100455_c, spontaneous (no gene).
- H+ + H2O + 2,5-Diamino-6-(ribosylamino)-4-(3H)-pyrimidinone 5'-phosphate -> Ammonium + 5-Amino-6-(5'-phosphoribosylamino)uracil in the cytosol. MNXR97435_c, encoded by Soil768D1|Soil768D1.peg.4541.
- H+ + NADH + 2,5-Diamino-6-(ribosylamino)-4-(3H)-pyrimidinone 5'-phosphate <-> 2,5-Diamino-6-(5-phospho-D-ribitylamino)pyrimidin-4(3H)-one + NAD+ in the cytosol. MNXR112803_c, encoded by Soil768D1|Soil768D1.peg.3620.
- H+ + NADPH + 2,5-Diamino-6-(ribosylamino)-4-(3H)-pyrimidinone 5'-phosphate -> 2,5-Diamino-6-(5-phospho-D-ribitylamino)pyrimidin-4(3H)-one + NADP+ in the cytosol. MNXR112804_c, encoded by Soil768D1|Soil768D1.peg.1078.
- H+ + H2O + GTP -> Ammonium + XTP in the cytosol. MNXR100459_c, encoded by Soil768D1|Soil768D1.peg.1719 or Soil768D1|Soil768D1.peg.4027 or Soil768D1|Soil768D1.peg.5850.
- XTP + H2O -> H+ + Diphosphate + Xanthosine 5'-phosphate in the cytosol. MNXR138659_c, encoded by Soil768D1|Soil768D1.peg.2507 or Soil768D1|Soil768D1.peg.4559.
- XTP + H2O -> H+ + Diphosphate + XMP in the cytosol. MNXR102051_c, encoded by Soil768D1|Soil768D1.peg.5441.
- (S)-3-Hydroxyoctadecanoyl-CoA + NAD+ -> H+ + NADH + 3-Oxooctadecanoyl-CoA in the cytosol. MNXR100549_c_2, encoded by Soil768D1|Soil768D1.peg.424.
- L-Histidinol phosphate + H2O -> L-Histidinol + Phosphate in the cytosol. MNXR100642_c, encoded by Soil768D1|Soil768D1.peg.4273.
- L-Histidinol + H2O + 2 NAD+ -> 3 H+ + 2 NADH + L-Histidine in the cytosol. MNXR100587_c, encoded by Soil768D1|Soil768D1.peg.1966.
- L-Histidine -> Ammonium + Urocanate in the cytosol. MNXR100639_c, encoded by Soil768D1|Soil768D1.peg.2050 or Soil768D1|Soil768D1.peg.4184 or Soil768D1|Soil768D1.peg.4856.
- H2O + Urocanate -> 4-Imidazolone-5-propanoate in the cytosol. MNXR105150_c, encoded by Soil768D1|Soil768D1.peg.2300 or Soil768D1|Soil768D1.peg.2302 or (Soil768D1|Soil768D1.peg.2302 and Soil768D1|Soil768D1.peg.656) or (Soil768D1|Soil768D1.peg.2302 and Soil768D1|Soil768D1.peg.657) or (Soil768D1|Soil768D1.peg.2300 and Soil768D1|Soil768D1.peg.2302 and Soil768D1|Soil768D1.peg.657) or (Soil768D1|Soil768D1.peg.2301 and Soil768D1|Soil768D1.peg.2302 and Soil768D1|Soil768D1.peg.656) or (Soil768D1|Soil768D1.peg.2302 and Soil768D1|Soil768D1.peg.656 and Soil768D1|Soil768D1.peg.657) or (Soil768D1|Soil768D1.peg.2301 and Soil768D1|Soil768D1.peg.656 and Soil768D1|Soil768D1.peg.658 and Soil768D1|Soil768D1.peg.659 and Soil768D1|Soil768D1.peg.660 and Soil768D1|Soil768D1.peg.661 and Soil768D1|Soil768D1.peg.662).
- H2O + 4-Imidazolone-5-propanoate -> H+ + N-Formimidoyl-L-glutamate in the cytosol. MNXR100896_c, encoded by Soil768D1|Soil768D1.peg.4145.
- H+ + H2O + N-Formimidoyl-L-glutamate -> Formamide + L-Glutamate in the cytosol. MNXR99593_c, encoded by Soil768D1|Soil768D1.peg.2179.
- H+ + H2O + 4-Imidazolone-5-propanoate -> N Formimino L glutamate in the cytosol. MNXR137949_c, encoded by Soil768D1|Soil768D1.peg.3325.
- L-Histidinol + NAD+ <-> H+ + NADH + L Histidinal in the cytosol. MNXR107887_c, encoded by Soil768D1|Soil768D1.peg.1034.
- H2O + L Histidinal + NAD+ -> 2 H+ + NADH + L-Histidine in the cytosol. MNXR106847_c, encoded by Soil768D1|Soil768D1.peg.2233 or Soil768D1|Soil768D1.peg.1059.
- Dihydrolipoyl carrier protein LarG + NAD+ -> H+ + NADH + Lipoyl carrier protein LarG in the cytosol. MNXR101133_c, no gene assigned.
- H2O + 2-Acyl-sn-glycero-3-phosphoethanolamine (n-C14:1) -> H+ + Sn-Glycero-3-phosphoethanolamine + Tetradecenoate (n-C14:1) in the cytosol. MNXR101185_c, encoded by Soil768D1|Soil768D1.peg.3709.
- H2O + Sn-Glycero-3-phosphoethanolamine -> H+ + Ethanolamine + Glycerol 3-phosphate in the cytosol. MNXR100411_c, encoded by Soil768D1|Soil768D1.peg.12 or Soil768D1|Soil768D1.peg.3578.
- H2O + 2-Acyl-sn-glycero-3-phosphoethanolamine (n-C16:0) -> H+ + Hexadecanoate (n-C16:0) + Sn-Glycero-3-phosphoethanolamine in the cytosol. MNXR101186_c, no gene assigned.
- H2O + 2-Acyl-sn-glycero-3-phosphoethanolamine (n-C16:1) -> H+ + Sn-Glycero-3-phosphoethanolamine + Hexadecenoate (n-C16:1) in the cytosol. MNXR101187_c, encoded by Soil768D1|Soil768D1.peg.3709.
- H2O + 2-Acyl-sn-glycero-3-phosphoethanolamine (n-C18:0) -> H+ + Octadecanoate (n-C18:0) + Sn-Glycero-3-phosphoethanolamine in the cytosol. MNXR101188_c, no gene assigned.
- H2O + 2-Acyl-sn-glycero-3-phosphoglycerol (n-C14:1) -> H+ + Glycerophosphoglycerol + Tetradecenoate (n-C14:1) in the cytosol. MNXR101192_c, no gene assigned.
- H2O + Glycerophosphoglycerol -> H+ + Glycerol 3-phosphate + Glycerol in the cytosol. MNXR100413_c, encoded by Soil768D1|Soil768D1.peg.12 or Soil768D1|Soil768D1.peg.3578.
- H2O + 2-Acyl-sn-glycero-3-phosphoglycerol (n-C16:1) -> H+ + Glycerophosphoglycerol + Hexadecenoate (n-C16:1) in the cytosol. MNXR101194_c, encoded by Soil768D1|Soil768D1.peg.2787 or Soil768D1|Soil768D1.peg.957.
- H+ + GDP + D-Mannose 1-phosphate -> GDP-D-mannose + Phosphate in the cytosol. MNXR138573_c, no gene assigned.
- H2O + GDP-D-mannose -> H+ + D-Mannose + GDP in the cytosol. MNXR100091_c, encoded by Soil768D1|Soil768D1.peg.4244.
- D-Mannose + ATP -> H+ + ADP + D-Mannose 6-phosphate in the cytosol. MNXR138046_c, encoded by Soil768D1|Soil768D1.peg.3849.
- H2O + D-Mannose 6-phosphate -> D-Mannose + Phosphate in the cytosol. MNXR138622_c, encoded by Soil768D1|Soil768D1.peg.3735 or (Soil768D1|Soil768D1.peg.1454 and Soil768D1|Soil768D1.peg.1455) or (Soil768D1|Soil768D1.peg.430 and Soil768D1|Soil768D1.peg.431 and Soil768D1|Soil768D1.peg.432 and Soil768D1|Soil768D1.peg.433).
- D-Mannitol + NAD+ <-> H+ + NADH + D-Mannose in the cytosol. MNXR101676_c, encoded by (Soil768D1|Soil768D1.peg.2539 and Soil768D1|Soil768D1.peg.3155) or (Soil768D1|Soil768D1.peg.66 and Soil768D1|Soil768D1.peg.67).
- D-Mannose 1-phosphate <-> D-Mannose 6-phosphate in the cytosol. MNXR138640_c, no gene assigned.
- H2O + Maltotetraose -> D-Glucose + Maltotriose in the cytosol. MNXR138615_c, encoded by Soil768D1|Soil768D1.peg.2374 or Soil768D1|Soil768D1.peg.2376 or Soil768D1|Soil768D1.peg.2530.
- H2O + Maltotriose -> Maltose + D-Glucose in the cytosol. MNXR138614_c, encoded by Soil768D1|Soil768D1.peg.2374 or Soil768D1|Soil768D1.peg.2376 or Soil768D1|Soil768D1.peg.2530.
- H2O + Maltoheptaose -> D-Glucose + Maltohexaose in the cytosol. MNXR138618_c, encoded by Soil768D1|Soil768D1.peg.2530.
- D-Mannitol + NAD+ -> H+ + NADH + D-Fructose in the cytosol. MNXR138623_c, no gene assigned.
- 2 Undecaprenyl-diphospho-N-acetylmuramoyl-(N-acetylglucosamine)-L-ala-D-glu-meso-2,6-diaminopimeloyl-D-ala-D-ala -> 2 H+ + 2 Undecaprenyl diphosphate + Two linked disacharide pentapeptide murein units (uncrosslinked, middle of chain) in the extracellular space. MNXR101734_e, encoded by Soil768D1|Soil768D1.peg.3829 or (Soil768D1|Soil768D1.peg.712 and Soil768D1|Soil768D1.peg.713).
- H2O + Undecaprenyl diphosphate -> H+ + Undecaprenyl phosphate + Phosphate in the extracellular space. MNXR105042_e, no gene assigned.
- Two linked disacharide pentapeptide murein units (uncrosslinked, middle of chain) -> D-Alanine + Two disacharide linked murein units, pentapeptide crosslinked tetrapeptide (A2pm->D-ala) (middle of chain) in the extracellular space. MNXR101426_e, encoded by Soil768D1|Soil768D1.peg.1091.
- H2O + Two disacharide linked murein units, pentapeptide crosslinked tetrapeptide (A2pm->D-ala) (middle of chain) -> D-Alanine + Two disacharide linked murein units, tetrapeptide corsslinked tetrapeptide (A2pm->D-ala) (middle of chain) in the extracellular space. MNXR101429_e, encoded by Soil768D1|Soil768D1.peg.982.
- H2O + Two disacharide linked murein units, tetrapeptide corsslinked tetrapeptide (A2pm->D-ala) (middle of chain) -> Two linked disacharide tetrapeptide murein units (uncrosslinked, middle of chain) in the extracellular space. MNXR101434_e, encoded by Soil768D1|Soil768D1.peg.1282.
- H2O + Two linked disacharide tetrapeptide murein units (uncrosslinked, middle of chain) -> D-Alanine + Two linked disacharide tetrapeptide and tripeptide murein units (uncrosslinked, middle of chain) in the extracellular space. MNXR101612_e, no gene assigned.
- H2O + Two linked disacharide tetrapeptide and tripeptide murein units (uncrosslinked, middle of chain) -> D-Alanine + Two linked disacharide tripeptide murein units (uncrosslinked, middle of chain) in the extracellular space. MNXR101614_e, encoded by Soil768D1|Soil768D1.peg.1951 or Soil768D1|Soil768D1.peg.330 or Soil768D1|Soil768D1.peg.3375.
- Two linked disacharide tripeptide murein units (uncrosslinked, middle of chain) -> 2 N-Acetyl-D-glucosamine(anhydrous)N-Acetylmuramyl-tripeptide in the extracellular space. MNXR101628_e, encoded by Soil768D1|Soil768D1.peg.4885 or Soil768D1|Soil768D1.peg.5115.
- Two linked disacharide tetrapeptide and tripeptide murein units (uncrosslinked, middle of chain) -> N-Acetyl-D-glucosamine(anhydrous)N-Acetylmuramyl-tetrapeptide + N-Acetyl-D-glucosamine(anhydrous)N-Acetylmuramyl-tripeptide in the extracellular space. MNXR101627_e, encoded by Soil768D1|Soil768D1.peg.4885 or Soil768D1|Soil768D1.peg.5115.
- Two linked disacharide tetrapeptide murein units (uncrosslinked, middle of chain) -> 2 N-Acetyl-D-glucosamine(anhydrous)N-Acetylmuramyl-tetrapeptide in the extracellular space. MNXR101626_e, encoded by Soil768D1|Soil768D1.peg.4885 or Soil768D1|Soil768D1.peg.5115.
- H2O + Two disacharide linked murein units, pentapeptide crosslinked tetrapeptide (A2pm->D-ala) (middle of chain) -> Two linked disacharide pentapeptide and tetrapeptide murein units (uncrosslinked, middle of chain) in the extracellular space. MNXR101436_e, encoded by Soil768D1|Soil768D1.peg.1282.
- H2O + Two linked disacharide pentapeptide and tetrapeptide murein units (uncrosslinked, middle of chain) -> D-Alanine + Two linked disacharide tetrapeptide murein units (uncrosslinked, middle of chain) in the extracellular space. MNXR101432_e, encoded by Soil768D1|Soil768D1.peg.982.
- Two linked disacharide pentapeptide murein units (uncrosslinked, middle of chain) -> Two disacharide linked murein units, pentapeptide corsslinked tripeptide (A2pm->A2pm) (middle of chain) + D-Alanyl-D-alanine in the extracellular space. MNXR101427_e, encoded by Soil768D1|Soil768D1.peg.1091.
- H2O + Two disacharide linked murein units, pentapeptide corsslinked tripeptide (A2pm->A2pm) (middle of chain) -> Two linked disacharide pentapeptide and tripeptide murein units (uncrosslinked, middle of chain) in the extracellular space. MNXR101617_e, encoded by Soil768D1|Soil768D1.peg.2374 or Soil768D1|Soil768D1.peg.2376 or Soil768D1|Soil768D1.peg.2530.
- H2O + Two linked disacharide pentapeptide and tripeptide murein units (uncrosslinked, middle of chain) -> D-Alanine + Two linked disacharide tetrapeptide and tripeptide murein units (uncrosslinked, middle of chain) in the extracellular space. MNXR101433_e, encoded by Soil768D1|Soil768D1.peg.1282.
- H2O + Two linked disacharide pentapeptide murein units (uncrosslinked, middle of chain) -> D-Alanine + Two linked disacharide pentapeptide and tetrapeptide murein units (uncrosslinked, middle of chain) in the extracellular space. MNXR101431_e, encoded by Soil768D1|Soil768D1.peg.982.
- Two linked disacharide pentapeptide murein units (uncrosslinked, middle of chain) + Undecaprenyl-diphospho-N-acetylmuramoyl-(N-acetylglucosamine)-L-ala-D-glu-meso-2,6-diaminopimeloyl-D-ala-D-ala -> H+ + Undecaprenyl diphosphate + Three linked disacharide pentapeptide murein units (uncrosslinked, middle of chain) in the extracellular space. MNXR101733_e, encoded by Soil768D1|Soil768D1.peg.1091.
- Three linked disacharide pentapeptide murein units (uncrosslinked, middle of chain) -> 2 D-Alanine + Three disacharide linked murein units (pentapeptide crosslinked tetrapeptide (A2pm->D-ala) tetrapeptide corsslinked tetrapeptide (A2pm->D-ala)) (middle of chain) in the extracellular space. MNXR101428_e, encoded by Soil768D1|Soil768D1.peg.982.
- H2O + Three disacharide linked murein units (pentapeptide crosslinked tetrapeptide (A2pm->D-ala) tetrapeptide corsslinked tetrapeptide (A2pm->D-ala)) (middle of chain) -> D-Alanine + Three disacharide linked murein units (tetrapeptide crosslinked tetrapeptide (A2pm->D-ala) & tetrapeptide corsslinked tetrapeptide (A2pm->D-ala)) (middle of chain) in the extracellular space. MNXR101430_e, encoded by Soil768D1|Soil768D1.peg.982.
- H2O + Three disacharide linked murein units (tetrapeptide crosslinked tetrapeptide (A2pm->D-ala) & tetrapeptide corsslinked tetrapeptide (A2pm->D-ala)) (middle of chain) -> Three disacharide linked murein units (tetrapeptide crosslinked tetrapeptide (A2pm->D-ala), one uncrosslinked tetrapaptide) (middle of chain) in the extracellular space. MNXR101437_e, encoded by Soil768D1|Soil768D1.peg.1915.
- Three disacharide linked murein units (tetrapeptide crosslinked tetrapeptide (A2pm->D-ala), one uncrosslinked tetrapaptide) (middle of chain) -> Two disacharide linked murein units, tetrapeptide corsslinked tetrapeptide (A2pm->D-ala) (middle of chain) + N-Acetyl-D-glucosamine(anhydrous)N-Acetylmuramyl-tetrapeptide in the extracellular space. MNXR101629_e, no gene assigned.
- H2O + NAD+ -> 2 H+ + AMP + NMN in the cytosol. MNXR101861_c, encoded by Soil768D1|Soil768D1.peg.5353 or Soil768D1|Soil768D1.peg.5354.
- H+ + ATP + NMN -> Diphosphate + NAD+ in the cytosol. MNXR95841_c, encoded by Soil768D1|Soil768D1.peg.3654.
- H2O + NMN -> N Ribosylnicotinamide + Phosphate in the cytosol. MNXR101970_c, encoded by Soil768D1|Soil768D1.peg.1750 or Soil768D1|Soil768D1.peg.3762 or Soil768D1|Soil768D1.peg.3834 or Soil768D1|Soil768D1.peg.5668.
- N Ribosylnicotinamide + ATP -> H+ + NMN + ADP in the cytosol. MNXR104069_c, encoded by Soil768D1|Soil768D1.peg.1989 or Soil768D1|Soil768D1.peg.5021.
- H2O + NMN -> 2 Ammonium + Nicotinate D-ribonucleotide in the cytosol. MNXR101969_c, encoded by Soil768D1|Soil768D1.peg.4572.
- N Ribosylnicotinamide + Phosphate -> H+ + Nicotinamide + Alpha-D-Ribose 1-phosphate in the cytosol. MNXR103048_c, encoded by Soil768D1|Soil768D1.peg.3352.
- H2O + Nicotinamide -> Ammonium + Nicotinate in the cytosol. MNXR101977_c, encoded by Soil768D1|Soil768D1.peg.1648.
- N Ribosylnicotinamide + H2O -> H+ + Nicotinamide + D-Ribose in the cytosol. MNXR106899_c, encoded by Soil768D1|Soil768D1.peg.3665 or Soil768D1|Soil768D1.peg.2589 or Soil768D1|Soil768D1.peg.1349.
- H+ + NADH + Menaquinone 7 -> Menaquinol 7 + NAD+ in the cytosol. MNXR101871_c, encoded by Soil768D1|Soil768D1.peg.5161.
- H+ + NADH + Ubiquinone-8 -> Ubiquinol-8 + NAD+ in the cytosol. MNXR101872_c, encoded by Soil768D1|Soil768D1.peg.5161.
- ATP + NAD+ -> H+ + NADP+ + ADP in the cytosol. MNXR101882_c, encoded by Soil768D1|Soil768D1.peg.4888.
- GTP + NAD+ -> H+ + GDP + NADP+ in the cytosol. MNXR101883_c, encoded by Soil768D1|Soil768D1.peg.4888.
- H+ + Ubiquinone-8 + NADPH -> Ubiquinol-8 + NADP+ in the cytosol. MNXR101891_c, encoded by Soil768D1|Soil768D1.peg.820.
- H+ <-> in the cytosol. MNXR101948_c, encoded by Soil768D1|Soil768D1.peg.1301 or Soil768D1|Soil768D1.peg.1388 (can also be spontaneous).
- H+ + NADH + O2 -> Hydrogen peroxide + NAD+ in the cytosol. MNXR102010_c, encoded by Soil768D1|Soil768D1.peg.3306 or Soil768D1|Soil768D1.peg.3742.
- H2O + CMP -> Cytidine + Phosphate in the cytosol. MNXR102034_c, encoded by Soil768D1|Soil768D1.peg.3564 or Soil768D1|Soil768D1.peg.5063.
- AMP + H2O -> Adenosine + Phosphate in the cytosol. MNXR102037_c, encoded by Soil768D1|Soil768D1.peg.3564.
- Adenosine + ATP -> H+ + AMP + ADP in the cytosol. MNXR95456_c, encoded by Soil768D1|Soil768D1.peg.4465.
- H2O + Adenosine -> Adenine + D-Ribose in the cytosol. MNXR95459_c, encoded by Soil768D1|Soil768D1.peg.92.
- H2O + ATP -> H+ + ADP + Phosphate in the cytosol. MNXR96131_c, encoded by Soil768D1|Soil768D1.peg.1993 or Soil768D1|Soil768D1.peg.224.
- H2O + GTP -> H+ + GDP + Phosphate in the cytosol. MNXR102043_c, encoded by Soil768D1|Soil768D1.peg.224.
- H2O + GTP -> H+ + Diphosphate + GMP in the cytosol. MNXR102052_c, encoded by Soil768D1|Soil768D1.peg.2245 or Soil768D1|Soil768D1.peg.4559 or Soil768D1|Soil768D1.peg.501.
- H2O + ATP -> H+ + Diphosphate + AMP in the cytosol. MNXR102054_c, encoded by Soil768D1|Soil768D1.peg.4559.
- H+ + Orotidine 5'-phosphate -> CO2 + UMP in the cytosol. MNXR102190_c, encoded by Soil768D1|Soil768D1.peg.360 and Soil768D1|Soil768D1.peg.361.
- H2O + 1,2-didodecanoyl-sn-glycerol 3-phosphate -> 1,2-Diacyl-sn-glycerol (didodecanoyl, n-C12:0) + Phosphate in the extracellular space. MNXR102347_e, no gene assigned.
- H2O + 1,2-ditetradecanoyl-sn-glycerol 3-phosphate -> 1,2-Diacyl-sn-glycerol (ditetradecanoyl, n-C14:0) + Phosphate in the extracellular space. MNXR102348_e, no gene assigned.
- H2O + 1,2-ditetradec-7-enoyl-sn-glycerol 3-phosphate -> 1,2-Diacyl-sn-glycerol (ditetradec-7-enoyl, n-C14:1) + Phosphate in the extracellular space. MNXR102349_e, no gene assigned.
- 1,2-dihexadecanoyl-sn-glycerol 3-phosphate + H2O -> 1,2-Diacyl-sn-glycerol (dihexadecanoyl, n-C16:0) + Phosphate in the extracellular space. MNXR102350_e, no gene assigned.
- H2O + 1,2-dihexadec-9-enoyl-sn-glycerol 3-phosphate -> 1,2-Diacyl-sn-glycerol (dihexadec-9-enoyl, n-C16:1) + Phosphate in the extracellular space. MNXR102353_e, no gene assigned.
- H2O + 1,2-dioctadecanoyl-sn-glycerol 3-phosphate -> 1,2-Diacyl-sn-glycerol (dioctadecanoyl, n-C18:0) + Phosphate in the extracellular space. MNXR102354_e, encoded by Soil768D1|Soil768D1.peg.177.
- ATP + D-Tagatose 6-phosphate -> H+ + D-Tagatose 1,6-biphosphate + ADP in the cytosol. MNXR102509_c, encoded by Soil768D1|Soil768D1.peg.2179.
- H2O + Phosphatidylglycerophosphate (ditetradecanoyl, n-C14:0) -> Phosphatidylglycerol (ditetradecanoyl, n-C14:0) + Phosphate in the extracellular space. MNXR102561_e, no gene assigned.
- H2O + Phosphatidylglycerol (ditetradecanoyl, n-C14:0) -> H+ + Tetradecanoate (n-C14:0) + 2-Acyl-sn-glycero-3-phosphoglycerol (n-C14:0) in the extracellular space. MNXR102982_e, no gene assigned.
- H2O + Phosphatidylglycerol (ditetradecanoyl, n-C14:0) -> H+ + Tetradecanoate (n-C14:0) + 1-Acyl-sn-glycero-3-phosphoglycerol (n-C14:0) in the extracellular space. MNXR103004_e, no gene assigned.
- H2O + 1-Acyl-sn-glycero-3-phosphoglycerol (n-C14:0) -> H+ + Tetradecanoate (n-C14:0) + Glycerophosphoglycerol in the extracellular space. MNXR101156_e, no gene assigned.